Sphingolipid metabolism in Lactiplantibacillus plantarum
Subsystem of Lactobacillus plantarum strain P26 (Tjmoutinho/Lactobacillus), a genome-scale metabolic model of Lactiplantibacillus plantarum. It holds 4 reactions and 3 genes.
The model file names no subsystems; reactions are grouped by the subsystem or pathway that their identifiers have in BiGG, VMH, KEGG or MetaCyc, so a group may be only a fragment of its pathway.

1. beta-D-Galactosyl-1,4-beta-D-glucosylceramide galactohydrolase (rxn11567_c), EC 3.2.1.23
   H2O + LacCer <=> Galactose + Glucocerebroside  (cytosol)
   Genes: 1590_._330_._peg_._1111

2. beta-D-Galactosyl-1,4-beta-D-glucosylceramide galactohydrolase (rxn02409_c), EC 3.2.1.23
   H2O + LacCer <=> beta D-Galactose + Glucocerebroside  (cytosol)
   Genes: 1590_._330_._peg_._1111

3. Sphingomyelin cholinephosphohydrolase (rxn01844_c), EC 3.1.4.12
   H2O + Sphingomyelin <=> H+ + Ceramide + Phosphocholine  (cytosol)
   Genes: 1590_._330_._peg_._1169

4. CDPcholine:sphingosine cholinephosphotransferase (rxn01414_c), EC 2.7.8.10
   CDPcholine + Sphingoid <=> CMP + H+ + Sphingosyl-phosphocholine  (cytosol)
   Genes: 1590_._330_._peg_._408

Genes: 1590_._330_._peg_._1111, 1590_._330_._peg_._1169, 1590_._330_._peg_._408